Pathway: Metabolic pathways - Pseudorhizobium flavum (part 3 of 8)
KEGG pathway rfv01100
Organism: Pseudorhizobium flavum (Prokaryotes > Bacteria > Alphaproteobacteria > Pseudorhizobium)
Derived from the reference map by orthology, which does not show that the pathway is active here.
Only part of this genome's gene assignments is listed here.

Thiamine salvage pathway, HMP/HET => TMP (module M00899, complete in this genome):
2. New starting compound: 4-Amino-5-hydroxymethyl-2-methylpyrimidine <=> 4-Amino-2-methyl-5-(phosphooxymethyl)pyrimidine. ATP + 4-Amino-5-hydroxymethyl-2-methylpyrimidine <=> ADP + 4-Amino-2-methyl-5-(phosphooxymethyl)pyrimidine (R03471, EC 2.7.1.49). Catalysed by hydroxymethylpyrimidine/phosphomethylpyrimidine kinase: RFYW14_03656.
3. 4-Amino-2-methyl-5-(phosphooxymethyl)pyrimidine <=> 4-Amino-5-hydroxymethyl-2-methylpyrimidine diphosphate. ATP + 4-Amino-2-methyl-5-(phosphooxymethyl)pyrimidine <=> ADP + 4-Amino-5-hydroxymethyl-2-methylpyrimidine diphosphate (R04509, EC 2.7.4.7). Catalysed by hydroxymethylpyrimidine/phosphomethylpyrimidine kinase: RFYW14_03656.
4. 4-Amino-5-hydroxymethyl-2-methylpyrimidine diphosphate + 4-Methyl-5-(2-phosphooxyethyl)thiazole <=> Thiamin monophosphate. 4-Amino-5-hydroxymethyl-2-methylpyrimidine diphosphate + 4-Methyl-5-(2-phosphooxyethyl)thiazole <=> Diphosphate + Thiamin monophosphate (R03223, EC 2.5.1.3). Catalysed by thiamine-phosphate pyrophosphorylase: RFYW14_02750, RFYW14_03655.

Serine biosynthesis, glycerate-3P => serine (module M00020, complete in this genome):
1. 3-Phospho-D-glycerate <=> 3-Phosphonooxypyruvate. 3-Phospho-D-glycerate + NAD+ <=> 3-Phosphonooxypyruvate + NADH + H+ (R01513, EC 1.1.1.95). Catalysed by D-3-phosphoglycerate dehydrogenase / 2-oxoglutarate reductase: RFYW14_02696.
2. 3-Phosphonooxypyruvate <=> O-Phospho-L-serine. O-Phospho-L-serine + 2-Oxoglutarate <=> 3-Phosphonooxypyruvate + L-Glutamate (R04173, EC 2.6.1.52). Catalysed by phosphoserine aminotransferase: RFYW14_02697.
3. O-Phospho-L-serine <=> L-Serine. O-Phospho-L-serine + H2O <=> L-Serine + Orthophosphate (R00582, EC 3.1.3.3). Catalysed by phosphoserine phosphatase: RFYW14_02178.

Proline biosynthesis, glutamate => proline (module M00015, complete in this genome):
1. L-Glutamate <=> L-Glutamyl 5-phosphate. ATP + L-Glutamate <=> ADP + L-Glutamyl 5-phosphate (R00239, EC 2.7.2.11). Catalysed by glutamate 5-kinase: RFYW14_03186.
2. L-Glutamyl 5-phosphate <=> L-Glutamate 5-semialdehyde. L-Glutamate 5-semialdehyde + Orthophosphate + NADP+ <=> L-Glutamyl 5-phosphate + NADPH + H+ (R03313, EC 1.2.1.41). Catalysed by glutamate-5-semialdehyde dehydrogenase: RFYW14_03187.
3. L-Glutamate 5-semialdehyde <=> (S)-1-Pyrroline-5-carboxylate. L-Glutamate 5-semialdehyde <=> (S)-1-Pyrroline-5-carboxylate + H2O (R03314). Non-enzymatic.
4. (S)-1-Pyrroline-5-carboxylate <=> L-Proline. L-Proline + NADP+ <=> (S)-1-Pyrroline-5-carboxylate + NADPH + H+ (R01251, EC 1.5.1.2). Catalysed by pyrroline-5-carboxylate reductase: RFYW14_02354.

Propanoyl-CoA metabolism, propanoyl-CoA => succinyl-CoA (module M00741, complete in this genome):
1. Propanoyl-CoA <=> (S)-Methylmalonyl-CoA. ATP + Propanoyl-CoA + HCO3- <=> ADP + Orthophosphate + (S)-Methylmalonyl-CoA (R01859, EC 6.4.1.3). Catalysed by propionyl-CoA carboxylase alpha subunit: RFYW14_03969; propionyl-CoA carboxylase beta subunit: RFYW14_03972.
2. (S)-Methylmalonyl-CoA <=> (R)-Methylmalonyl-CoA. (R)-Methylmalonyl-CoA <=> (S)-Methylmalonyl-CoA (R02765, EC 5.1.99.1). Catalysed by methylmalonyl-CoA/ethylmalonyl-CoA epimerase: RFYW14_01450.
3. (R)-Methylmalonyl-CoA <=> Succinyl-CoA (R00833, EC 5.4.99.2). Catalysed by methylmalonyl-CoA mutase: RFYW14_03968.

Betaine biosynthesis, choline => betaine (module M00555, complete in this genome):
1. Choline <=> Betaine aldehyde. Choline + Acceptor <=> Betaine aldehyde + Reduced acceptor (R01025, EC 1.1.99.1). Catalysed by choline dehydrogenase: RFYW14_00948.
2. Betaine aldehyde <=> Betaine. Betaine aldehyde + NAD+ + H2O <=> Betaine + NADH + 2 H+ (R02565, EC 1.2.1.8). Catalysed by betaine-aldehyde dehydrogenase: RFYW14_00949. Alternatively: Betaine aldehyde + NADP+ + H2O <=> Betaine + NADPH + 2 H+ (R02566, EC 1.2.1.8). Catalysed by betaine-aldehyde dehydrogenase: RFYW14_00949.

Phosphatidylcholine (PC) biosynthesis, PE => PC (module M00091, complete in this genome):
1. Phosphatidylethanolamine <=> Phosphatidyl-N-methylethanolamine. S-Adenosyl-L-methionine + Phosphatidylethanolamine <=> S-Adenosyl-L-homocysteine + Phosphatidyl-N-methylethanolamine (R02056, EC 2.1.1.17). Catalysed by phosphatidylethanolamine/phosphatidyl-N-methylethanolamine N-methyltransferase: RFYW14_00257.
2. Phosphatidyl-N-methylethanolamine <=> Phosphatidyl-N-dimethylethanolamine. S-Adenosyl-L-methionine + Phosphatidyl-N-methylethanolamine <=> S-Adenosyl-L-homocysteine + Phosphatidyl-N-dimethylethanolamine (R03424, EC 2.1.1.71). Catalysed by phosphatidylethanolamine/phosphatidyl-N-methylethanolamine N-methyltransferase: RFYW14_00257.
3. Phosphatidyl-N-dimethylethanolamine <=> Phosphatidylcholine. S-Adenosyl-L-methionine + Phosphatidyl-N-dimethylethanolamine <=> S-Adenosyl-L-homocysteine + Phosphatidylcholine (R01320, EC 2.1.1.71). Catalysed by phosphatidylethanolamine/phosphatidyl-N-methylethanolamine N-methyltransferase: RFYW14_00257.

Phosphatidylethanolamine (PE) biosynthesis, PA => PS => PE (module M00093, complete in this genome):
1. Phosphatidate <=> CDP-diacylglycerol. CTP + Phosphatidate <=> Diphosphate + CDP-diacylglycerol (R01799, EC 2.7.7.41). Catalysed by phosphatidate cytidylyltransferase: RFYW14_01661.
2. CDP-diacylglycerol <=> Phosphatidylserine. CDP-diacylglycerol + L-Serine <=> CMP + Phosphatidylserine (R01800, EC 2.7.8.8). Catalysed by CDP-diacylglycerol---serine O-phosphatidyltransferase: RFYW14_01256.
3. Phosphatidylserine <=> Phosphatidylethanolamine. Phosphatidylserine <=> Phosphatidylethanolamine + CO2 (R02055, EC 4.1.1.65). Catalysed by phosphatidylserine decarboxylase: RFYW14_01257.

Arginine biosynthesis, ornithine => arginine (module M00844, complete in this genome):
1. Carbamoyl phosphate + L-Ornithine <=> L-Citrulline. Carbamoyl phosphate + L-Ornithine <=> Orthophosphate + L-Citrulline (R01398, EC 2.1.3.3). Catalysed by ornithine carbamoyltransferase: RFYW14_00360, RFYW14_04094, argF (RFYW14_04355).
2. L-Citrulline + L-Aspartate <=> N-(L-Arginino)succinate. ATP + L-Citrulline + L-Aspartate <=> AMP + Diphosphate + N-(L-Arginino)succinate (R01954, EC 6.3.4.5). Catalysed by argininosuccinate synthase: RFYW14_03412.
3. N-(L-Arginino)succinate <=> L-Arginine + Fumarate. N-(L-Arginino)succinate <=> Fumarate + L-Arginine (R01086, EC 4.3.2.1). Catalysed by argininosuccinate lyase: RFYW14_03309, argH (RFYW14_04543).

Ectoine degradation, ectoine => aspartate (module M00919, complete in this genome):
1. Ectoine <=> N(alpha)-Acetyl-L-2,4-diaminobutyrate. Ectoine + H2O <=> N(alpha)-Acetyl-L-2,4-diaminobutyrate (R09800, EC 3.5.4.44). Catalysed by ectoine hydrolase: RFYW14_03940.
2. N(alpha)-Acetyl-L-2,4-diaminobutyrate <=> L-2,4-Diaminobutanoate. N(alpha)-Acetyl-L-2,4-diaminobutyrate + H2O <=> L-2,4-Diaminobutanoate + Acetate (R09801, EC 3.5.1.125). Catalysed by N2-acetyl-L-2,4-diaminobutanoate deacetylase: RFYW14_03939.
3. L-2,4-Diaminobutanoate <=> L-Aspartate 4-semialdehyde. L-Glutamate + L-Aspartate 4-semialdehyde <=> 2-Oxoglutarate + L-2,4-Diaminobutanoate (R06977, EC 2.6.1.76). Catalysed by L-2,4-diaminobutyrate transaminase: RFYW14_03944.
4. L-Aspartate 4-semialdehyde <=> L-Aspartate. Reaction R09805.

GDP-D-Rha biosynthesis, GDP-Man => GDP-D-Rha (module M01018, complete in this genome):
1. GDP-mannose <=> GDP-4-dehydro-6-deoxy-D-mannose. GDP-mannose <=> GDP-4-dehydro-6-deoxy-D-mannose + H2O (R00888, EC 4.2.1.47). Catalysed by GDPmannose 4,6-dehydratase: RFYW14_04608.
2. GDP-4-dehydro-6-deoxy-D-mannose <=> GDP-6-deoxy-D-mannose. GDP-6-deoxy-D-mannose + NAD+ <=> GDP-4-dehydro-6-deoxy-D-mannose + NADH + H+ (R03397, EC 1.1.1.281). Catalysed by GDP-4-dehydro-6-deoxy-D-mannose reductase: RFYW14_04607. Alternatively: GDP-6-deoxy-D-mannose + NADP+ <=> GDP-4-dehydro-6-deoxy-D-mannose + NADPH + H+ (R03399, EC 1.1.1.281). Catalysed by GDP-4-dehydro-6-deoxy-D-mannose reductase: RFYW14_04607.

Cysteine biosynthesis, serine => cysteine (module M00021, complete in this genome):
1. L-Serine <=> O-Acetyl-L-serine. L-Serine + Acetyl-CoA <=> O-Acetyl-L-serine + CoA (R00586, EC 2.3.1.30). Catalysed by serine O-acetyltransferase: RFYW14_02123.
2. O-Acetyl-L-serine + Hydrogen sulfide <=> L-Cysteine. O-Acetyl-L-serine + Hydrogen sulfide <=> L-Cysteine + Acetate (R00897, EC 2.5.1.47). Catalysed by cysteine synthase: RFYW14_00263, RFYW14_01606.

Polyamine biosynthesis, arginine => ornithine => putrescine (module M00134, complete in this genome):
1. L-Arginine <=> L-Ornithine. L-Arginine + H2O <=> L-Ornithine + Urea (R00551, EC 3.5.3.1). Catalysed by arginase: RFYW14_03636.
2. L-Ornithine <=> Putrescine. L-Ornithine <=> Putrescine + CO2 (R00670, EC 4.1.1.17). Catalysed by ornithine decarboxylase: RFYW14_02886.

Glutathione biosynthesis, glutamate => glutathione (module M00118, complete in this genome):
1. L-Glutamate <=> gamma-L-Glutamyl-L-cysteine. ATP + L-Glutamate + L-Cysteine <=> ADP + Orthophosphate + gamma-L-Glutamyl-L-cysteine (R00894, EC 6.3.2.2). Catalysed by glutamate---cysteine ligase: RFYW14_00691.
2. gamma-L-Glutamyl-L-cysteine <=> Glutathione. ATP + gamma-L-Glutamyl-L-cysteine + Glycine <=> ADP + Orthophosphate + Glutathione (R00497, EC 6.3.2.3). Catalysed by glutathione synthase: RFYW14_00261.

Phosphate acetyltransferase-acetate kinase pathway, acetyl-CoA => acetate (module M00579, complete in this genome):
1. Acetyl-CoA <=> Acetyl phosphate. Acetyl-CoA + Orthophosphate <=> CoA + Acetyl phosphate (R00230, EC 2.3.1.8). Catalysed by phosphate acetyltransferase: RFYW14_04084.
2. Acetyl phosphate <=> Acetate. ATP + Acetate <=> ADP + Acetyl phosphate (R00315, EC 2.7.2.1). Catalysed by acetate kinase: RFYW14_04083.

CAM (Crassulacean acid metabolism), light (module M00169, complete in this genome):
1. (S)-Malate <=> Pyruvate + CO2. (S)-Malate + NADP+ <=> Pyruvate + CO2 + NADPH + H+ (R00216, EC 1.1.1.40). Catalysed by malate dehydrogenase (oxaloacetate-decarboxylating)(NADP+): RFYW14_00294, RFYW14_01762.
2. Pyruvate <=> Phosphoenolpyruvate. ATP + Pyruvate + Orthophosphate <=> AMP + Phosphoenolpyruvate + Diphosphate (R00206, EC 2.7.9.1). Catalysed by pyruvate, orthophosphate dikinase: RFYW14_00840.

Glycogen degradation, glycogen => glucose-6P (module M00855, complete in this genome):
1. Starch <=> D-Glucose 1-phosphate. Starch + Orthophosphate <=> Amylose + D-Glucose 1-phosphate (R02111, EC 2.4.1.1). Catalysed by glycogen phosphorylase: RFYW14_02837, RFYW14_04376, RFYW14_04400; 4-alpha-glucanotransferase: RFYW14_00580; glycogen debranching enzyme: RFYW14_02843.
2. D-Glucose 1-phosphate <=> D-Glucose 6-phosphate (R08639, EC 5.4.2.2). Catalysed by phosphoglucomutase: RFYW14_02841.

Proline degradation, proline => glutamate (module M00970, complete in this genome):
1. L-Proline <=> (S)-1-Pyrroline-5-carboxylate. L-Proline + Quinone <=> (S)-1-Pyrroline-5-carboxylate + Hydroquinone (R01253, EC 1.5.5.2). Catalysed by RHH-type transcriptional regulator, proline utilization regulon repressor / proline dehydrogenase / delta 1-pyrroline-5-carboxylate dehydrogenase: putA (RFYW14_03528).
2. (S)-1-Pyrroline-5-carboxylate <=> L-Glutamate 5-semialdehyde. L-Glutamate 5-semialdehyde <=> (S)-1-Pyrroline-5-carboxylate + H2O (R03314). Non-enzymatic.
3. L-Glutamate 5-semialdehyde <=> L-Glutamate. L-Glutamate 5-semialdehyde + NADP+ + H2O <=> L-Glutamate + NADPH + H+ (R13148, EC 1.2.1.88). Catalysed by RHH-type transcriptional regulator, proline utilization regulon repressor / proline dehydrogenase / delta 1-pyrroline-5-carboxylate dehydrogenase: putA.

UDP-Galf biosynthesis, UDP-Glc => UDP-Galf (module M01004, complete in this genome):
1. UDP-glucose <=> UDP-alpha-D-galactose (R00291, EC 5.1.3.2). Catalysed by UDP-glucose 4-epimerase: RFYW14_00422, RFYW14_02711, RFYW14_03080.
2. UDP-alpha-D-galactose <=> UDP-alpha-D-galactofuranose (R00505, EC 5.4.99.9). Catalysed by UDP-galactopyranose mutase: RFYW14_04563.

beta-Oxidation (module M00087, partly present):
1. Palmitoyl-CoA <=> trans-Hexadec-2-enoyl-CoA. Palmitoyl-CoA + FAD <=> trans-Hexadec-2-enoyl-CoA + FADH2 (R01279, EC 1.3.8.7). Catalysed by acyl-CoA dehydrogenase: RFYW14_00017, RFYW14_04030, RFYW14_04031.
2. trans-Hexadec-2-enoyl-CoA <=> (S)-3-Hydroxyhexadecanoyl-CoA. (S)-3-Hydroxyhexadecanoyl-CoA <=> trans-Hexadec-2-enoyl-CoA + H2O (R04738, EC 4.2.1.17). Catalysed by enoyl-CoA hydratase: RFYW14_00278; 3-hydroxyacyl-CoA dehydrogenase / enoyl-CoA hydratase / 3-hydroxybutyryl-CoA epimerase: RFYW14_00399.
3. (S)-3-Hydroxyhexadecanoyl-CoA <=> 3-Oxopalmitoyl-CoA. (S)-3-Hydroxyhexadecanoyl-CoA + NAD+ <=> 3-Oxopalmitoyl-CoA + NADH + H+ (R04737, EC 1.1.1.35). Catalysed by 3-hydroxyacyl-CoA dehydrogenase / enoyl-CoA hydratase / 3-hydroxybutyryl-CoA epimerase: RFYW14_00399; 3-hydroxyacyl-CoA dehydrogenase: RFYW14_00015, RFYW14_02132.
4. 3-Oxopalmitoyl-CoA <=> Tetradecanoyl-CoA + Acetyl-CoA. Reaction R03991.
5. Tetradecanoyl-CoA <=> trans-Tetradec-2-enoyl-CoA. Tetradecanoyl-CoA + FAD <=> trans-Tetradec-2-enoyl-CoA + FADH2 (R03990, EC 1.3.8.7). Catalysed by acyl-CoA dehydrogenase: RFYW14_00017, RFYW14_04030, RFYW14_04031.
6. trans-Tetradec-2-enoyl-CoA <=> (S)-3-Hydroxytetradecanoyl-CoA. (S)-3-Hydroxytetradecanoyl-CoA <=> trans-Tetradec-2-enoyl-CoA + H2O (R04740, EC 4.2.1.17). Catalysed by enoyl-CoA hydratase: RFYW14_00278; 3-hydroxyacyl-CoA dehydrogenase / enoyl-CoA hydratase / 3-hydroxybutyryl-CoA epimerase: RFYW14_00399.
7. (S)-3-Hydroxytetradecanoyl-CoA <=> 3-Oxotetradecanoyl-CoA. (S)-3-Hydroxytetradecanoyl-CoA + NAD+ <=> 3-Oxotetradecanoyl-CoA + NADH (R04739, EC 1.1.1.35). Catalysed by 3-hydroxyacyl-CoA dehydrogenase / enoyl-CoA hydratase / 3-hydroxybutyryl-CoA epimerase: RFYW14_00399; 3-hydroxyacyl-CoA dehydrogenase: RFYW14_00015, RFYW14_02132.
8. 3-Oxotetradecanoyl-CoA <=> Lauroyl-CoA + Acetyl-CoA. Reaction R03858.
9. Lauroyl-CoA <=> 2-trans-Dodecenoyl-CoA. Lauroyl-CoA + FAD <=> 2-trans-Dodecenoyl-CoA + FADH2 (R03857, EC 1.3.8.7). Catalysed by acyl-CoA dehydrogenase: RFYW14_00017, RFYW14_04030, RFYW14_04031.
10. 2-trans-Dodecenoyl-CoA <=> (S)-3-Hydroxydodecanoyl-CoA. (S)-3-Hydroxydodecanoyl-CoA <=> 2-trans-Dodecenoyl-CoA + H2O (R04170, EC 4.2.1.17). Catalysed by enoyl-CoA hydratase: RFYW14_00278; 3-hydroxyacyl-CoA dehydrogenase / enoyl-CoA hydratase / 3-hydroxybutyryl-CoA epimerase: RFYW14_00399.
11. (S)-3-Hydroxydodecanoyl-CoA <=> 3-Oxododecanoyl-CoA. (S)-3-Hydroxydodecanoyl-CoA + NAD+ <=> 3-Oxododecanoyl-CoA + NADH + H+ (R04741, EC 1.1.1.35). Catalysed by 3-hydroxyacyl-CoA dehydrogenase / enoyl-CoA hydratase / 3-hydroxybutyryl-CoA epimerase: RFYW14_00399; 3-hydroxyacyl-CoA dehydrogenase: RFYW14_00015, RFYW14_02132.
12. 3-Oxododecanoyl-CoA <=> Decanoyl-CoA + Acetyl-CoA. Reaction R04742.
13. Decanoyl-CoA <=> trans-Dec-2-enoyl-CoA. Decanoyl-CoA + FAD <=> trans-Dec-2-enoyl-CoA + FADH2 (R04754, EC 1.3.8.7). Catalysed by acyl-CoA dehydrogenase: RFYW14_00017, RFYW14_04030, RFYW14_04031.
14. trans-Dec-2-enoyl-CoA <=> (S)-Hydroxydecanoyl-CoA. (S)-Hydroxydecanoyl-CoA <=> trans-Dec-2-enoyl-CoA + H2O (R04744, EC 4.2.1.17). Catalysed by enoyl-CoA hydratase: RFYW14_00278; 3-hydroxyacyl-CoA dehydrogenase / enoyl-CoA hydratase / 3-hydroxybutyryl-CoA epimerase: RFYW14_00399.
15. (S)-Hydroxydecanoyl-CoA <=> 3-Oxodecanoyl-CoA. (S)-Hydroxydecanoyl-CoA + NAD+ <=> 3-Oxodecanoyl-CoA + NADH + H+ (R04743, EC 1.1.1.35). Catalysed by 3-hydroxyacyl-CoA dehydrogenase: RFYW14_00015, RFYW14_02132.
16. 3-Oxodecanoyl-CoA <=> Octanoyl-CoA + Acetyl-CoA. Reaction R03778.
17. Octanoyl-CoA <=> trans-Oct-2-enoyl-CoA. Octanoyl-CoA + FAD <=> trans-Oct-2-enoyl-CoA + FADH2 (R03777, EC 1.3.8.7). Catalysed by acyl-CoA dehydrogenase: RFYW14_00017, RFYW14_04030, RFYW14_04031.
18. trans-Oct-2-enoyl-CoA <=> (S)-3-Hydroxyoctanoyl-CoA. (S)-3-Hydroxyoctanoyl-CoA <=> trans-Oct-2-enoyl-CoA + H2O (R04746, EC 4.2.1.17). Catalysed by enoyl-CoA hydratase: RFYW14_00278; 3-hydroxyacyl-CoA dehydrogenase / enoyl-CoA hydratase / 3-hydroxybutyryl-CoA epimerase: RFYW14_00399.
19. (S)-3-Hydroxyoctanoyl-CoA <=> 3-Oxooctanoyl-CoA. (S)-3-Hydroxyoctanoyl-CoA + NAD+ <=> 3-Oxooctanoyl-CoA + NADH + H+ (R04745, EC 1.1.1.35). Catalysed by 3-hydroxyacyl-CoA dehydrogenase / enoyl-CoA hydratase / 3-hydroxybutyryl-CoA epimerase: RFYW14_00399; 3-hydroxyacyl-CoA dehydrogenase: RFYW14_00015, RFYW14_02132.
20. 3-Oxooctanoyl-CoA <=> Hexanoyl-CoA + Acetyl-CoA. Reaction R04747.
21. Hexanoyl-CoA <=> trans-Hex-2-enoyl-CoA. Hexanoyl-CoA + FAD <=> trans-Hex-2-enoyl-CoA + FADH2 (R04751, EC 1.3.8.1, 1.3.8.7). Catalysed by butyryl-CoA dehydrogenase: RFYW14_04499; acyl-CoA dehydrogenase: RFYW14_00017, RFYW14_04030, RFYW14_04031.
22. trans-Hex-2-enoyl-CoA <=> (S)-Hydroxyhexanoyl-CoA. (S)-Hydroxyhexanoyl-CoA <=> trans-Hex-2-enoyl-CoA + H2O (R04749, EC 4.2.1.17). Catalysed by enoyl-CoA hydratase: RFYW14_00278; 3-hydroxyacyl-CoA dehydrogenase / enoyl-CoA hydratase / 3-hydroxybutyryl-CoA epimerase: RFYW14_00399.
23. (S)-Hydroxyhexanoyl-CoA <=> 3-Oxohexanoyl-CoA. (S)-Hydroxyhexanoyl-CoA + NAD+ <=> 3-Oxohexanoyl-CoA + NADH + H+ (R04748, EC 1.1.1.35). Catalysed by 3-hydroxyacyl-CoA dehydrogenase / enoyl-CoA hydratase / 3-hydroxybutyryl-CoA epimerase: RFYW14_00399; 3-hydroxyacyl-CoA dehydrogenase: RFYW14_00015, RFYW14_02132.
24. 3-Oxohexanoyl-CoA <=> Butanoyl-CoA + Acetyl-CoA. Acetyl-CoA + Butanoyl-CoA <=> CoA + 3-Oxohexanoyl-CoA (R01177, EC 2.3.1.9). Catalysed by acetyl-CoA C-acetyltransferase: RFYW14_00398, RFYW14_03496, RFYW14_03524, RFYW14_04439.
25. Butanoyl-CoA <=> Crotonoyl-CoA. Butanoyl-CoA + FAD <=> FADH2 + Crotonoyl-CoA (R01175, EC 1.3.8.1, 1.3.8.7). Catalysed by butyryl-CoA dehydrogenase: RFYW14_04499; acyl-CoA dehydrogenase: RFYW14_00017, RFYW14_04030, RFYW14_04031.
26. Crotonoyl-CoA <=> (S)-3-Hydroxybutanoyl-CoA. (S)-3-Hydroxybutanoyl-CoA <=> Crotonoyl-CoA + H2O (R03026, EC 4.2.1.150, 4.2.1.17). Catalysed by enoyl-CoA hydratase: RFYW14_00278; short-chain-enoyl-CoA hydratase: RFYW14_04497; 3-hydroxyacyl-CoA dehydrogenase / enoyl-CoA hydratase / 3-hydroxybutyryl-CoA epimerase: RFYW14_00399.
27. (S)-3-Hydroxybutanoyl-CoA <=> Acetoacetyl-CoA. (S)-3-Hydroxybutanoyl-CoA + NAD+ <=> Acetoacetyl-CoA + NADH + H+ (R01975, EC 1.1.1.35). Catalysed by 3-hydroxyacyl-CoA dehydrogenase / enoyl-CoA hydratase / 3-hydroxybutyryl-CoA epimerase: RFYW14_00399; 3-hydroxyacyl-CoA dehydrogenase: RFYW14_00015, RFYW14_02132.
28. Acetoacetyl-CoA <=> Acetyl-CoA. 2 Acetyl-CoA <=> CoA + Acetoacetyl-CoA (R00238, EC 2.3.1.9). Catalysed by acetyl-CoA C-acetyltransferase: RFYW14_00398, RFYW14_03496, RFYW14_03524, RFYW14_04439.

Cobalamin biosynthesis, anaerobic, uroporphyrinogen III => sirohydrochlorin => cobyrinate a,c-diamide (module M00924, partly present):
1. Uroporphyrinogen III <=> Precorrin 2. 2 S-Adenosyl-L-methionine + Uroporphyrinogen III <=> 2 S-Adenosyl-L-homocysteine + Precorrin 2 (R03194, EC 2.1.1.107). Catalysed by uroporphyrin-III C-methyltransferase / precorrin-2 dehydrogenase / sirohydrochlorin ferrochelatase: RFYW14_01701, RFYW14_03218; uroporphyrin-III C-methyltransferase: RFYW14_03164.
2. Precorrin 2 <=> Sirohydrochlorin. Precorrin 2 + NAD+ <=> Sirohydrochlorin + NADH + H+ (R03947, EC 1.3.1.76). Catalysed by uroporphyrin-III C-methyltransferase / precorrin-2 dehydrogenase / sirohydrochlorin ferrochelatase: RFYW14_01701, RFYW14_03218.
3. Sirohydrochlorin <=> Cobalt-sirohydrochlorin. Reaction R05807.
4. Cobalt-sirohydrochlorin <=> Cobalt-factor III. Cobalt-sirohydrochlorin + S-Adenosyl-L-methionine <=> Cobalt-factor III + S-Adenosyl-L-homocysteine (R05808, EC 2.1.1.151). Catalysed by precorrin-2/cobalt-factor-2 C20-methyltransferase: RFYW14_03157.
5. Cobalt-factor III <=> Cobalt-precorrin 4. S-Adenosyl-L-methionine + Cobalt-factor III + Reduced acceptor <=> S-Adenosyl-L-homocysteine + Cobalt-precorrin 4 + Acceptor (R11580, EC 2.1.1.272). Catalysed by precorrin-3B C17-methyltransferase / cobalt-factor III methyltransferase: RFYW14_03158.
6. Cobalt-precorrin 4 <=> Cobalt-precorrin 5A. Cobalt-precorrin 4 + S-Adenosyl-L-methionine <=> Cobalt-precorrin 5A + S-Adenosyl-L-homocysteine (R05810, EC 2.1.1.271). Catalysed by precorrin-4/cobalt-precorrin-4 C11-methyltransferase: RFYW14_03162.
7. Cobalt-precorrin 5A <=> Cobalt-precorrin 5B. Cobalt-precorrin 5A + H2O <=> Cobalt-precorrin 5B + Acetaldehyde (R07772, EC 3.7.1.12). Catalysed by cobalt-precorrin 5A hydrolase: RFYW14_03161.
8. Cobalt-precorrin 5B <=> Cobalt-precorrin 6. Cobalt-precorrin 5B + S-Adenosyl-L-methionine <=> Cobalt-precorrin 6 + S-Adenosyl-L-homocysteine (R07773, EC 2.1.1.195). Catalysed by cobalt-precorrin-5B (C1)-methyltransferase: RFYW14_03163.
9. Cobalt-precorrin 6 <=> Cobalt-dihydro-precorrin 6. Cobalt-precorrin 6 + NADH + H+ <=> Cobalt-dihydro-precorrin 6 + NAD+ (R05812, EC 1.3.1.106). Catalysed by precorrin-6A/cobalt-precorrin-6A reductase: RFYW14_03159.
10. Cobalt-dihydro-precorrin 6 <=> Cobalt-precorrin 7. Cobalt-dihydro-precorrin 6 + S-Adenosyl-L-methionine <=> Cobalt-precorrin 7 + S-Adenosyl-L-homocysteine + CO2 (R07774, EC 2.1.1.196). Catalysed by precorrin-6B C5,15-methyltransferase / cobalt-precorrin-6B C5,C15-methyltransferase: RFYW14_03160.
11. Cobalt-precorrin 7 <=> Cobalt-precorrin 8. Cobalt-precorrin 7 + S-Adenosyl-L-methionine <=> Cobalt-precorrin 8 + S-Adenosyl-L-homocysteine (R07775, EC 2.1.1.289). Catalysed by precorrin-6B C5,15-methyltransferase / cobalt-precorrin-6B C5,C15-methyltransferase: RFYW14_03160.
12. Cobalt-precorrin 8 <=> Cobyrinate (R05814, EC 5.4.99.60). Catalysed by precorrin-8X/cobalt-precorrin-8 methylmutase: cobH (RFYW14_03156).
13. Cobyrinate <=> Cob(II)yrinate a,c diamide. Cobyrinate + 2 L-Glutamine + 2 ATP + 2 H2O <=> Cob(II)yrinate a,c diamide + 2 L-Glutamate + 2 ADP + 2 Orthophosphate (R05815, EC 6.3.5.11). Catalysed by cobyrinic acid a,c-diamide synthase: RFYW14_03165.

Tetrahydrofolate biosynthesis, GTP => THF (module M00126, partly present):
1. GTP <=> Formamidopyrimidine nucleoside triphosphate. GTP + H2O <=> Formamidopyrimidine nucleoside triphosphate (R00428, EC 3.5.4.16). Catalysed by GTP cyclohydrolase IA: RFYW14_01803.
2. Formamidopyrimidine nucleoside triphosphate <=> 2,5-Diaminopyrimidine nucleoside triphosphate. Formamidopyrimidine nucleoside triphosphate + H2O <=> 2,5-Diaminopyrimidine nucleoside triphosphate + Formate (R05046, EC 3.5.4.16). Catalysed by GTP cyclohydrolase IA: RFYW14_01803.
3. 2,5-Diaminopyrimidine nucleoside triphosphate <=> 2,5-Diamino-6-(5'-triphosphoryl-3',4'-trihydroxy-2'-oxopentyl)-amino-4-oxopyrimidine (R05048, EC 3.5.4.16). Catalysed by GTP cyclohydrolase IA: RFYW14_01803.
4. 2,5-Diamino-6-(5'-triphosphoryl-3',4'-trihydroxy-2'-oxopentyl)-amino-4-oxopyrimidine <=> 7,8-Dihydroneopterin 3'-triphosphate. 7,8-Dihydroneopterin 3'-triphosphate + H2O <=> 2,5-Diamino-6-(5'-triphosphoryl-3',4'-trihydroxy-2'-oxopentyl)-amino-4-oxopyrimidine (R04639, EC 3.5.4.16). Catalysed by GTP cyclohydrolase IA: RFYW14_01803.
5. 7,8-Dihydroneopterin 3'-triphosphate <=> Dihydroneopterin phosphate. Reaction R04638.
6. Dihydroneopterin phosphate <=> 7,8-Dihydroneopterin. Reaction R04621.
7. 7,8-Dihydroneopterin <=> 6-(Hydroxymethyl)-7,8-dihydropterin. 7,8-Dihydroneopterin <=> Glycolaldehyde + 6-(Hydroxymethyl)-7,8-dihydropterin (R03504, EC 4.1.2.25). Catalysed by 7,8-dihydroneopterin aldolase/epimerase/oxygenase: RFYW14_01998.
8. 6-(Hydroxymethyl)-7,8-dihydropterin <=> 6-Hydroxymethyl-7,8-dihydropterin diphosphate. ATP + 6-(Hydroxymethyl)-7,8-dihydropterin <=> AMP + 6-Hydroxymethyl-7,8-dihydropterin diphosphate (R03503, EC 2.7.6.3). Catalysed by 2-amino-4-hydroxy-6-hydroxymethyldihydropteridine diphosphokinase: RFYW14_01997.
9. From the product of step 7: 6-(Hydroxymethyl)-7,8-dihydropterin <=> Dihydropteroate. 6-(Hydroxymethyl)-7,8-dihydropterin + 4-Aminobenzoate <=> Dihydropteroate + H2O (R03066, EC 2.5.1.15). Catalysed by dihydropteroate synthase: RFYW14_01999.
10. From the product of step 8: 6-Hydroxymethyl-7,8-dihydropterin diphosphate <=> Dihydropteroate. 6-Hydroxymethyl-7,8-dihydropterin diphosphate + 4-Aminobenzoate <=> Diphosphate + Dihydropteroate (R03067, EC 2.5.1.15). Catalysed by dihydropteroate synthase: RFYW14_01999.
11. Dihydropteroate <=> Dihydrofolate. ATP + Dihydropteroate + L-Glutamate <=> ADP + Orthophosphate + Dihydrofolate (R02237, EC 6.3.2.12, 6.3.2.17). Catalysed by dihydrofolate synthase / folylpolyglutamate synthase: RFYW14_03736.
12. Dihydrofolate <=> Tetrahydrofolate. Tetrahydrofolate + NAD+ <=> Dihydrofolate + NADH + H+ (R00936, EC 1.5.1.3). Catalysed by dihydrofolate reductase: RFYW14_02183. Alternatively: Tetrahydrofolate + NADP+ <=> Dihydrofolate + NADPH + H+ (R00939, EC 1.5.1.3). Catalysed by dihydrofolate reductase: RFYW14_02183.

Reductive citrate cycle (Arnon-Buchanan cycle) (module M00173, partly present):
1. Acetyl-CoA <=> Pyruvate. Reaction R01196 or R10866.
2. Pyruvate <=> Phosphoenolpyruvate. ATP + Pyruvate + H2O <=> AMP + Phosphoenolpyruvate + Orthophosphate (R00199, EC 2.7.9.2). Catalysed by pyruvate, water dikinase: RFYW14_03097. Alternatively: Reaction R00206 (RFYW14_00840), as in step 2 of module M00169.
3. Phosphoenolpyruvate <=> Oxaloacetate. Reaction R00345.
- Alternative to steps 2-3: Pyruvate <=> Oxaloacetate. ATP + Pyruvate + HCO3- <=> ADP + Orthophosphate + Oxaloacetate (R00344, EC 6.4.1.1). Catalysed by pyruvate carboxylase: RFYW14_03506, RFYW14_04046.
4. Oxaloacetate <=> (S)-Malate. Reaction R00342 (RFYW14_03385), as in step 10 of module M00009.
5. (S)-Malate <=> Fumarate. Reaction R01082 (RFYW14_01985), as in step 9 of module M00009.
6. Fumarate <=> Succinate. Reaction R02164 (RFYW14_03389, sdhB, RFYW14_04407, RFYW14_03391, RFYW14_04406, RFYW14_03390, RFYW14_04405), as in step 8 of module M00009.
7. Succinate <=> Succinyl-CoA. Reaction R00405 (RFYW14_03383, RFYW14_03384), as in step 7 of module M00009.
8. Succinyl-CoA <=> 2-Oxoglutarate. Reaction R01197.
9. 2-Oxoglutarate <=> Isocitrate. Reaction R00267 (RFYW14_01654), as in step 3 of module M00009.
10. Isocitrate <=> cis-Aconitate. Reaction R01900 (acnA), as in step 2 of module M00009.
11. cis-Aconitate <=> Citrate. Reaction R01325 (acnA), as in step 2 of module M00009.
12. Citrate <=> (3S)-Citryl-CoA. Reaction R01322.
13. (3S)-Citryl-CoA <=> Oxaloacetate + Acetyl-CoA. Reaction R00354.

Cobalamin biosynthesis, aerobic, uroporphyrinogen III => precorrin 2 => cobyrinate a,c-diamide (module M00925, partly present):
1. Uroporphyrinogen III <=> Precorrin 2. Reaction R03194 (RFYW14_01701, RFYW14_03218, RFYW14_03164), as in step 1 of module M00924.
2. Precorrin 2 <=> Precorrin 3A. S-Adenosyl-L-methionine + Precorrin 2 <=> S-Adenosyl-L-homocysteine + Precorrin 3A + H+ (R03948, EC 2.1.1.130). Catalysed by precorrin-2/cobalt-factor-2 C20-methyltransferase: RFYW14_03157.
3. Precorrin 3A <=> Precorrin 3B. Precorrin 3A + Oxygen + NADH + H+ <=> Precorrin 3B + NAD+ + H2O (R05217, EC 1.14.13.83). Catalysed by precorrin-3B synthase: RFYW14_03155.
4. Precorrin 3B <=> Precorrin 4. S-Adenosyl-L-methionine + Precorrin 3B <=> S-Adenosyl-L-homocysteine + Precorrin 4 (R05180, EC 2.1.1.131). Catalysed by precorrin-3B C17-methyltransferase / cobalt-factor III methyltransferase: RFYW14_03158.
5. Precorrin 4 <=> Precorrin 5. S-Adenosyl-L-methionine + Precorrin 4 <=> S-Adenosyl-L-homocysteine + Precorrin 5 (R05181, EC 2.1.1.133). Catalysed by precorrin-4/cobalt-precorrin-4 C11-methyltransferase: RFYW14_03162.
6. Precorrin 5 <=> Precorrin 6X. Reaction R05219.
7. Precorrin 6X <=> Precorrin 6Y. Precorrin 6Y + NADP+ <=> Precorrin 6X + NADPH + H+ (R05150, EC 1.3.1.54). Catalysed by precorrin-6A/cobalt-precorrin-6A reductase: RFYW14_03159.
8. Precorrin 6Y <=> Precorrin 8X. 2 S-Adenosyl-L-methionine + Precorrin 6Y <=> 2 S-Adenosyl-L-homocysteine + Precorrin 8X + CO2 (R05149, EC 2.1.1.132). Catalysed by precorrin-6B C5,15-methyltransferase / cobalt-precorrin-6B C5,C15-methyltransferase: RFYW14_03160.
9. Precorrin 8X <=> Hydrogenobyrinate (R05177, EC 5.4.99.61). Catalysed by precorrin-8X/cobalt-precorrin-8 methylmutase: cobH.
10. Hydrogenobyrinate <=> Hydrogenobyrinate a,c diamide. Hydrogenobyrinate + 2 L-Glutamine + 2 ATP + 2 H2O <=> Hydrogenobyrinate a,c diamide + 2 Orthophosphate + 2 L-Glutamate + 2 ADP (R05224, EC 6.3.5.9). Catalysed by cobyrinic acid a,c-diamide synthase: RFYW14_03165.
11. Hydrogenobyrinate a,c diamide <=> Cob(II)yrinate a,c diamide. Hydrogenobyrinate a,c diamide + Cobalt ion + ATP + H2O <=> Cob(II)yrinate a,c diamide + Orthophosphate + ADP + H+ (R05227, EC 6.6.1.2). Catalysed by cobaltochelatase CobN: RFYW14_03154; cobaltochelatase CobS: cobS (RFYW14_03334); cobaltochelatase CobT: RFYW14_03333.

KDO2-lipid A biosynthesis, Raetz pathway, LpxL-LpxM type (module M00060, partly present):
1. UDP-N-acetyl-alpha-D-glucosamine <=> UDP-3-O-(3-hydroxytetradecanoyl)-N-acetylglucosamine. (3R)-3-Hydroxytetradecanoyl-[acyl-carrier protein] + UDP-N-acetyl-alpha-D-glucosamine <=> Acyl-carrier protein + UDP-3-O-(3-hydroxytetradecanoyl)-N-acetylglucosamine (R04567, EC 2.3.1.129). Catalysed by UDP-N-acetylglucosamine acyltransferase: RFYW14_01666.
2. UDP-3-O-(3-hydroxytetradecanoyl)-N-acetylglucosamine <=> UDP-3-O-(3-hydroxytetradecanoyl)-D-glucosamine. UDP-3-O-(3-hydroxytetradecanoyl)-N-acetylglucosamine + H2O <=> UDP-3-O-(3-hydroxytetradecanoyl)-D-glucosamine + Acetate (R04587, EC 3.5.1.108). Catalysed by UDP-3-O-[3-hydroxymyristoyl] N-acetylglucosamine deacetylase: RFYW14_02219.
3. UDP-3-O-(3-hydroxytetradecanoyl)-D-glucosamine <=> UDP-2,3-bis(3-hydroxytetradecanoyl)glucosamine. UDP-3-O-(3-hydroxytetradecanoyl)-D-glucosamine + (3R)-3-Hydroxytetradecanoyl-[acyl-carrier protein] <=> UDP-2,3-bis(3-hydroxytetradecanoyl)glucosamine + Acyl-carrier protein (R04550, EC 2.3.1.191). Catalysed by UDP-3-O-[3-hydroxymyristoyl] glucosamine N-acyltransferase: RFYW14_01664.
4. UDP-2,3-bis(3-hydroxytetradecanoyl)glucosamine <=> Lipid X. UDP-2,3-bis(3-hydroxytetradecanoyl)glucosamine + H2O <=> UMP + Lipid X (R04549, EC 3.6.1.54). Catalysed by UDP-2,3-diacylglucosamine hydrolase: RFYW14_01667.
5. UDP-2,3-bis(3-hydroxytetradecanoyl)glucosamine + Lipid X <=> Lipid A disaccharide. UDP-2,3-bis(3-hydroxytetradecanoyl)glucosamine + Lipid X <=> UDP + Lipid A disaccharide (R04606, EC 2.4.1.182). Catalysed by lipid-A-disaccharide synthase: RFYW14_01668.
6. Lipid A disaccharide <=> 2,3,2'3'-Tetrakis(3-hydroxytetradecanoyl)-D-glucosaminyl-1,6-beta-D-glucosamine 1,4'-bisphosphate. ATP + Lipid A disaccharide <=> ADP + 2,3,2'3'-Tetrakis(3-hydroxytetradecanoyl)-D-glucosaminyl-1,6-beta-D-glucosamine 1,4'-bisphosphate (R04657, EC 2.7.1.130). Catalysed by tetraacyldisaccharide 4'-kinase: RFYW14_00729.
7. 2,3,2'3'-Tetrakis(3-hydroxytetradecanoyl)-D-glucosaminyl-1,6-beta-D-glucosamine 1,4'-bisphosphate <=> 3-Deoxy-D-manno-octulosonyl-lipid IV(A). 2,3,2'3'-Tetrakis(3-hydroxytetradecanoyl)-D-glucosaminyl-1,6-beta-D-glucosamine 1,4'-bisphosphate + CMP-3-deoxy-D-manno-octulosonate <=> 3-Deoxy-D-manno-octulosonyl-lipid IV(A) + CMP (R04658, EC 2.4.99.12). Catalysed by 3-deoxy-D-manno-octulosonic-acid transferase: RFYW14_00727.
8. 3-Deoxy-D-manno-octulosonyl-lipid IV(A) <=> KDO2-lipid IVA. 3-Deoxy-D-manno-octulosonyl-lipid IV(A) + CMP-3-deoxy-D-manno-octulosonate <=> KDO2-lipid IVA + CMP (R05074, EC 2.4.99.13). Catalysed by 3-deoxy-D-manno-octulosonic-acid transferase: RFYW14_00727.
9. KDO2-lipid IVA <=> Lauroyl-KDO2-lipid IV(A). Dodecanoyl-[acyl-carrier protein] + KDO2-lipid IVA <=> Lauroyl-KDO2-lipid IV(A) + Acyl-carrier protein (R05146, EC 2.3.1.241). Catalysed by Kdo2-lipid IVA lauroyltransferase/acyltransferase: RFYW14_02055.
10. Lauroyl-KDO2-lipid IV(A) <=> KDO2-lipid A. Reaction R05075.

Heme biosynthesis, plants and bacteria, glutamate => heme (module M00121, partly present):
1. L-Glutamate <=> L-Glutamyl-tRNA(Glu). tRNA(Glu) + L-Glutamate + ATP <=> L-Glutamyl-tRNA(Glu) + Diphosphate + AMP (R05578, EC 6.1.1.17). Catalysed by glutamyl-tRNA synthetase: RFYW14_02919.
